Biotin metabolism in an organism or community that the file does not name
Subsystem of 1496.5995.PATRIC.KEGGprot.bhi (csbl/cdifficile_diet_interactions), a genome-scale metabolic model of an organism or community that the file does not name. It holds 3 reactions and 4 genes.
The model file names no subsystems; reactions are grouped by the subsystem or pathway that their identifiers have in BiGG, VMH, KEGG or MetaCyc, so a group may be only a fragment of its pathway.
The model names genes by KEGG entries, such as cdf:CD630_35580. These are probably homologs, not this organism's own genes.

- BIOT + ATP → Biotinyl-5-AMP + PPi in the cytosol. Biotin:CoA ligase (AMP-forming) (EC 6.2.1.11, 6.3.4.10, 6.3.4.11), encoded by cdf:CD630_35580 or wci:WS105_0555 or hwc:Hqrw_3305.
- Apo-[carboxylase] + Biotinyl-5-AMP ⇌ AMP + 2 H+ + Holo-[carboxylase] in the cytosol. Biotinyl-5'-AMP:apo-[carboxylase] ligase (AMP-forming) (EC 6.3.4.10, 6.3.4.11, 6.3.4.15), encoded by cdf:CD630_35580 or wci:WS105_0555 or hwc:Hqrw_3305.
- 7-8-Diaminononanoate + ATP + CO2 → Dethiobiotin + ADP + Phosphate + 3 H+ in the cytosol. 7,8-Diaminononanoate:carbon-dioxide cyclo-ligase (EC 6.3.3.3), encoded by sgl:SG1466.